A KEGG organism pathway
Organism: Nocardioides sp. WV_118_6 (Prokaryotes > Bacteria > Actinomycetota > Nocardioides)
The steps and any description are KEGG's general ones. This genome's genes are matched to them by orthology.
Only part of this genome's gene assignments is listed here.

## Genes
  secA (ABFU82_01770): preprotein translocase subunit SecA [K03070; EC 7.4.2.8]
  secE (ABFU82_24505): preprotein translocase subunit SecE [K03073]
  secF (ABFU82_07910): preprotein translocase subunit SecF [K03074]
  secG (ABFU82_07130): preprotein translocase subunit SecG [K03075]
  secY (ABFU82_13950): preprotein translocase subunit SecY [K03076]
  ffh (ABFU82_11295): signal recognition particle subunit SRP54 [K03106; EC 3.6.5.4]
  ftsY (ABFU82_11330): fused signal recognition particle receptor [K03110]
  tatA (ABFU82_06510): sec-independent protein translocase protein TatA [K03116]
  tatC (ABFU82_06515): sec-independent protein translocase protein TatC [K03118]
  yajC (ABFU82_07920): preprotein translocase subunit YajC [K03210]
  yidC (ABFU82_19135): YidC/Oxa1 family membrane protein insertase [K03217]
  yidC (ABFU82_20165): YidC/Oxa1 family membrane protein insertase [K03217]

This pathway is Bacterial secretion system - Nocardioides sp. WV_118_6.
KEGG pathway nocw03070
Class: Environmental Information Processing > Membrane transport
